SRR9274651.asm1 (Gibbons-Lab/2021_microbiome_course_data): Glycine and Serine Metabolism
Organism: an organism or community that the file does not name
10 reactions and 14 genes.
The model file names no subsystems; reactions are grouped by the subsystem or pathway that their identifiers have in BiGG, VMH, KEGG or MetaCyc, so a group may be only a fragment of its pathway.

reaction | equation | compartment | EC | gene rule | PMID
AHGDx: (S)-alpha-hydroxyglutarate dehydrogenase | (S)-2-Hydroxyglutarate + NAD+ <-> 2-Oxoglutarate + H+ + NADH | cytosol | 1.1.1.272, 1.1.1.399 | k141_10_141 | -
GLYCK2: Glycerate kinase | ATP + (R)-Glycerate -> D-Glycerate 2-phosphate + ADP + H+ | cytosol | 2.7.1.165, 2.7.1.31 | k141_10_246 | -
HSDxi: Homoserine dehydrogenase  NADH   irreversible | L-Aspartate 4-semialdehyde + H+ + NADH -> L-Homoserine + NAD+ | cytosol | 1.1.1.3 | k141_1_35 | -
PGCD: Phosphoglycerate dehydrogenase | 3-Phospho-D-glycerate + NAD+ -> 3-Phosphohydroxypyruvate + H+ + NADH | cytosol | 1.1.1.95 | k141_10_141 or k141_16_84 or k141_7_84 | -
PSERT: Phosphoserine transaminase | 3-Phosphohydroxypyruvate + L-Glutamate -> 2-Oxoglutarate + O-Phospho-L-serine | cytosol | 2.6.1.52 | k141_7_8 | -
PSP_L: Phosphoserine phosphatase (L-serine) | H2O + O-Phospho-L-serine -> Phosphate + L-Serine | cytosol | 3.1.3.3 | k141_11_131 or k141_8_15 or (k141_11_131 and k141_1_165) | -
GHMT2r: Glycine hydroxymethyltransferase, reversible | L-Serine + 5,6,7,8-Tetrahydrofolate <-> Glycine + H2O + 5,10-Methylenetetrahydrofolate | cytosol | 2.1.2.1 | k141_16_6 or k141_8_38 | -
SERD_L: L-serine deaminase | L-Serine -> Ammonium + Pyruvate | cytosol | 4.3.1.15, 4.3.1.17, 4.3.1.19 | k141_11_5 or k141_23_2 | -
SERD_D: D-serine deaminase | D-Serine -> Ammonium + Pyruvate | cytosol | 4.3.1.18 | k141_11_5 | -
THRD: L-threonine dehydrogenase | NAD+ + L-Threonine -> L-2-Amino-3-oxobutanoate + H+ + NADH | cytosol | 1.1.1.103 | k141_11_293 | -